Arginine and proline metabolism in an organism or community that the file does not name
Subsystem of BPE_RA12 (Devlin-Moyer/macaw), a genome-scale metabolic model of an organism or community that the file does not name. It holds 26 reactions and 26 genes.

- L-Arginine <-> CO2 + Agmatine in the system. L-arginine carboxy-lyase (agmatine-forming) (EC 4.1.1.19), encoded by BP0190.
- H2O + Agmatine <-> Urea + Putrescine in the system. Agmatine amidinohydrolase (EC 3.5.3.11), encoded by BP1531.
- 2-Oxoglutarate + L-Ornithine <-> L-Glutamate + L-Glutamate 5-semialdehyde in the system. L-Ornithine:2-oxo-acid aminotransferase (EC 2.6.1.13), encoded by BP0539.
- ATP + L-Glutamate <-> ADP + L-Glutamyl 5-phosphate in the system. ATP:L-glutamate 5-phosphotransferase (EC 2.7.2.11), encoded by BP0746.
- NADP+ + Orthophosphate + L-Glutamate 5-semialdehyde <-> NADPH + H+ + L-Glutamyl 5-phosphate in the system. L-glutamate-5-semialdehyde:NADP+ 5-oxidoreductase (phosphorylating) (EC 1.2.1.41), encoded by BP2041.
- H2O + NAD+ + L-Glutamate 5-semialdehyde <-> NADH + L-Glutamate + H+ in the system. L-glutamate gamma-semialdehyde:NAD+ oxidoreductase (EC 1.2.1.88), encoded by BP0429 or BP2749.
- 2-Oxoglutarate + L-erythro-4-Hydroxyglutamate <-> L-Glutamate + (4R)-4-Hydroxy-2-oxoglutarate in the system. L-erythro-4-hydroxyglutamate:2-oxoglutarate aminotransferase (EC 2.6.1.1, 2.6.1.23), encoded by BP1185.
- D-Aspartate + (4R)-4-Hydroxy-2-oxoglutarate <-> Oxaloacetate + L-erythro-4-Hydroxyglutamate in the system. D-aspartate:2-oxoglutarate aminotransferase (EC 2.6.1.21), encoded by BP0103 or BP0769.
- 2 H2O + NAD+ + L-1-Pyrroline-3-hydroxy-5-carboxylate <-> NADH + H+ + L-erythro-4-Hydroxyglutamate in the system. L-1-pyrroline-3-hydroxy-5-carboxylate:NAD+ oxidoreductase (EC 1.2.1.88), encoded by BP0429 or BP2749.
- 2 H2O + NADP+ + L-1-Pyrroline-3-hydroxy-5-carboxylate <-> NADPH + H+ + L-erythro-4-Hydroxyglutamate in the system. L-1-pyrroline-3-hydroxy-5-carboxylate:NADP+ oxidoreductase (EC 1.2.1.88), encoded by BP0429 or BP2749.
- L-Ornithine <-> Ammonia + L-Proline in the system. L-ornithine ammonia-lyase (cyclizing; L-proline-forming) (EC 4.3.1.12), encoded by BP0354 or BP1505.
- NAD+ + L-Proline <-> NADH + H+ + (S)-1-Pyrroline-5-carboxylate in the system. L-Proline:NAD+ 5-oxidoreductase (EC 1.5.1.2), encoded by BP1280.
- NADP+ + L-Proline <-> NADPH + H+ + (S)-1-Pyrroline-5-carboxylate in the system. L-Proline:NADP+ 5-oxidoreductase (EC 1.5.1.2), encoded by BP1280.
- L-Proline + Quinone <-> (S)-1-Pyrroline-5-carboxylate + Hydroquinone (C15603) in the system. L-proline:quinone oxidoreductase (EC 1.5.5.2), encoded by BP2749.
- H2O + NADP+ + 4-Aminobutyraldehyde <-> NADPH + H+ + 4-Aminobutanoate in the system. 4-Aminobutyraldehyde:NAD+ oxidoreductase (EC 1.2.1.3), encoded by BP0207 or BP0360 or BP0465.
- H2O + NAD+ + 4-Aminobutyraldehyde <-> NADH + H+ + 4-Aminobutanoate in the system. 4-aminobutanal:NAD+ 1-oxidoreductase; (EC 1.2.1.3, 1.2.1.19, 1.2.1.-), encoded by BP0207 or BP0360 or BP0465.
- H2O + 4-Guanidinobutanamide -> Ammonia + 4-Guanidinobutanoate in the system. 4-Guanidinobutanamide amidohydrolase (EC 3.5.1.4), encoded by BP0487 or BP0722 or BP1827 or BP2039.
- 2 H2O + ATP + N-Methylhydantoin <-> ADP + Orthophosphate + N-Carbamoylsarcosine in the system. N-Methylimidazolidine-2,4-dione amidohydrolase (ATP-hydrolysing) (EC 3.5.2.14), encoded by BP0753 or BP0822 or BP0754 or BP0821.
- NAD+ + Hydroxyproline <-> NADH + H+ + L-1-Pyrroline-3-hydroxy-5-carboxylate in the system. trans-4-Hydroxy-L-proline:NAD+ 5-oxidoreductase (EC 1.5.1.2), encoded by BP1280.
- NADP+ + Hydroxyproline <-> NADPH + H+ + L-1-Pyrroline-3-hydroxy-5-carboxylate in the system. trans-4-Hydroxy-L-proline:NADP+ 5-oxidoreductase (EC 1.5.1.2), encoded by BP1280.
- H2O + NAD+ + N4-Acetylaminobutanal <-> NADH + H+ + 4-Acetamidobutanoate in the system. N4-Acetylaminobutanal:NAD+ oxidoreductase (EC 1.2.1.3), encoded by BP0207 or BP0360 or BP0465.
- H2O + NAD+ + L-4-Hydroxyglutamate semialdehyde -> NADH + H+ + L-erythro-4-Hydroxyglutamate in the system. L-erythro-4-Hydroxyglutamate:NAD+ oxidoreductase (EC 1.2.1.88), encoded by BP0429 or BP2749.
- H2O + NAD+ + gamma-Glutamyl-gamma-aminobutyraldehyde <-> NADH + H+ + 4-(L-gamma-Glutamylamino)butanoate in the system. rxn05126 (EC 1.2.1.-), encoded by BP2303.
- H2O + NADP+ + gamma-Glutamyl-gamma-aminobutyraldehyde <-> NADPH + H+ + 4-(L-gamma-Glutamylamino)butanoate in the system. gamma-glutamyl-gamma aminobutyric acid dehydrogenase (EC 1.2.1.-), encoded by BP2303.
- Carboxyspermidine <-> CO2 + Spermidine in the system. carboxyspermidine carboxy-lyase (spermidine-forming) (EC 4.1.1.96), encoded by BP0731.
- Carboxynorspermidine -> CO2 + Norspermidine in the system. carboxynorspermidine carboxy-lyase (norspermidine-forming) (EC 4.1.1.96), encoded by BP0731.

Genes: BP0746, BP0429, BP2749, BP0190, BP0539, BP0354, BP1505, BP1531, BP1280, BP0207, BP0360, BP0465, BP0487, BP0722, BP1827, BP2039, BP0753, BP0822, BP0754, BP0821, BP2041, BP1185, BP0103, BP0769, BP2303, BP0731